Alanine and Aspartate Metabolism in an organism or community that the file does not name
Subsystem of MegaModel for ASV01255;seqs=8684;samples=88 from 1 members (ModelSEED/MicrobiomeNotebooks), a genome-scale metabolic model of an organism or community that the file does not name. It holds 6 reactions and 9 genes.
The model file names no subsystems; reactions are grouped by the subsystem or pathway that their identifiers have in BiGG, VMH, KEGG or MetaCyc, so a group may be only a fragment of its pathway.

1. Alanine Racemase, EC 5.1.1.1
   L-alanine ⇌ D-alanine  (cytosol)
   Genes: NSB1T_RS19640

2. D-alanine--D-alanine ligase (EC 6.3.2.4)
   2 D-alanine + ATP → D-Alanyl-D-alanine + ADP + H+ + phosphate  (cytosol)

3. Asparagine Synthase (Glutamine-Hydrolysing), EC 6.3.5.4
   L-aspartate + ATP + L-glutamine + H2O → L-asparagine + AMP + L-glutamate + H+ + Diphosphate  (cytosol)
   Genes: NSB1T_RS22985 or NSB1T_RS19005

4. Aspartate Transaminase, EC 2.6.1.1
   2-Oxoglutarate + L-aspartate ⇌ L-glutamate + Oxaloacetate  (cytosol)
   Genes: NSB1T_RS20455 or NSB1T_RS26540 or NSB1T_RS26725 or NSB1T_RS18990

5. asparagine synthetase, EC 6.3.1.1
   L-aspartate + ATP + Ammonium → AMP + L-asparagine + H+ + Diphosphate  (cytosol)
   Genes: NSB1T_RS25610

6. L-aspartate oxidase, EC 1.4.3.16
   L-aspartate + H2O + O2 → Hydrogen peroxide + Oxaloacetate + Ammonium  (cytosol)
   Genes: NSB1T_RS17765

Genes: NSB1T_RS19640, NSB1T_RS22985, NSB1T_RS19005, NSB1T_RS25610, NSB1T_RS17765, NSB1T_RS20455, NSB1T_RS26540, NSB1T_RS26725, NSB1T_RS18990